nucleoside and nucleotide degradation (archaea) in an organism or community that the file does not name
Subsystem of output_orthofinder_from_HS (PaulineGHG/aucomana), a genome-scale metabolic model of an organism or community that the file does not name. It holds 4 reactions and 3 genes.

- adenosine + phosphate <-> adenine + α-D-ribose-1-phosphate in the cytosol. purine nucleoside phosphorylase, encoded by c5468.
- guanosine + phosphate <-> guanine + α-D-ribose-1-phosphate in the cytosol. purine nucleoside phosphorylase, encoded by c5468.
- phosphate + uridine <-> α-D-ribose-1-phosphate + uracil in the cytosol. uridine phosphorylase, encoded by c4773.
- cytidine + ATP -> CMP + ADP + H+ in the cytosol. uridine kinase, encoded by c2593.

Genes: c5468, c2593, c4773